Porphyrin and chlorophyll metabolism in an organism or community that the file does not name
Subsystem of allComparisonData (diCenzo-GC/Tn-Core), a genome-scale metabolic model of an organism or community that the file does not name. It holds 24 reactions and 26 genes.
The model file names no subsystems; reactions are grouped by the subsystem or pathway that their identifiers have in BiGG, VMH, KEGG or MetaCyc, so a group may be only a fragment of its pathway.

reaction | equation | compartment | EC | gene rule | PMID
precorrin-6Y:NADP+ oxidoreductase | NADP + Precorrin 6B ⇌ H+ + NADPH + Precorrin 6A | cytosol | 1.3.1.54 | smc03189 | -
Precorrin 5 <=> Precorrin 6X | H2O + S-Adenosyl-L-methionine + Precorrin 5 ⇌ 2 H+ + Acetate + Precorrin 6A + S-Adenosyl-homocysteine | cytosol | 2.1.1.152 | smc03194 | -
S-Adenosyl-L-methionine:precorrin-4 C20-methyltransferase | H+ + Precorrin 2 + S-Adenosyl-L-methionine ⇌ Precorrin 3A + S-Adenosyl-homocysteine | cytosol | 2.1.1.130 | smc03191 | -
S-Adenosyl-L-methionine:1-precorrin-6Y C5,15-methyltransferase | Precorrin 6B + 2 S-Adenosyl-L-methionine ⇌ 2 H+ + CO2 + 2 S-Adenosyl-homocysteine + Precorrin 8 | cytosol | 2.1.1.132 | smc03188 or smc03188 | -
S-adenosyl-L-methionine:precorrin-4 C11 methyltransferase | S-Adenosyl-L-methionine + Precorrin 4 ⇌ H+ + S-Adenosyl-homocysteine + Precorrin 5 | cytosol | 2.1.1.133 | smc03187 | -
S-Adenosyl-L-methionine:uroporphyrin-III C-methyltransferase | 2 S-Adenosyl-L-methionine + UroporphyrinogenIII ⇌ 2 H+ + 2 S-Adenosyl-homocysteine + Precorrin 2 | cytosol | 2.1.1.107 | smc01053 or smb20987 or smc04284 | -
S-Adenosyl-L-methionine:precorrin-3B C17-methyltransferase | Precorrin 3B + S-Adenosyl-L-methionine ⇌ 2 H+ + S-Adenosyl-homocysteine + Precorrin 4 | cytosol | 2.1.1.131 | smc04285 or smc03190 | -
Precorrin 8X 11,12-methylmutase | H+ + Precorrin 8 ⇌ Hydrogenobyrinate | cytosol | 5.4.1.2, 5.4.99.61 | smc03192 | -
Nicotinate-nucleotide:dimethylbenzimidazole | Dimethylbenzimidazole + Nicotinate ribonucleotide ⇌ H+ + Niacin + alpha-Ribazole 5'-phosphate | cytosol | 2.4.2.21 | smc04214 | -
alpha-ribazole 5-phosphate phosphatase | H2O + alpha-Ribazole 5'-phosphate → H+ + Phosphate + alpha-Ribazole | cytosol | 3.1.3.73 | unknown gene | -
Adenosylcobalamin 5'-phosphate synthase | Adenosylcobinamide-GDP + alpha-Ribazole ⇌ GMP + Calomide | cytosol | 2.7.8.26 | smc04215 | -
5-Aminolevulinate hydro-lyase(adding 5-aminolevulinate and | 2 5-Aminolevulinate → H+ + 2 H2O + Porphobilinogen | cytosol | 4.2.1.24 | smc01766 | -
Porphobilinogen ammonia-lyase (polymerizing) | H2O + 4 Porphobilinogen → 4 NH3 + Hydroxymethylbilane | cytosol | 2.5.1.61, 4.3.1.8 | smc03231 | -
Hydroxymethylbilane hydro-lyase(cyclizing) | Hydroxymethylbilane ⇌ H2O + UroporphyrinogenIII | cytosol | 4.2.1.75 | smc03232 | -
rxn04413 | Adenosyl cobinamide + GTP ⇌ H+ + GDP + Adenosyl cobinamide phosphate | cytosol | 2.7.1.156 | smc04305 | -
adenosylcobyric acid:(R)-1-aminopropan-2-yl phosphate ligase | ATP + Adenosylcobyric acid + (R)-1-Aminopropan-2-yl phosphate ⇌ 2 H+ + ADP + Phosphate + Adenosyl cobinamide phosphate | cytosol | 6.3.1.10 | smc04279 | -
Adenosyl cobinamide phosphate guanyltransferase | H+ + GTP + Adenosyl cobinamide phosphate ⇌ PPi + Adenosylcobinamide-GDP | cytosol | 2.7.7.62 | smc04305 | -
Adenosyl cobinamide kinase | ATP + Adenosyl cobinamide ⇌ H+ + ADP + Adenosyl cobinamide phosphate | cytosol | 2.7.1.156 | smc04305 | -
cobaltochelatase | ATP + H2O + Hydrogenobyrinate diamide + Co2+ ⇌ 2 H+ + ADP + Phosphate + Cob(II)yrinate diamide | cytosol | 6.6.1.2 | smc00701 or smc00700 | -
cob(II)yrinic acid-a,c-diamide:FMN oxidoreductase | 2 Cob(II)yrinate diamide + FMNH2 ⇌ 2 H+ + FMN + 2 Cob(I)yrinate diamide | cytosol | 1.16.8.1 | smc00166 | -
ATP:cob(I)yrinic acid-a,c-diamide Cobeta-adenosyltransferase | ATP + Cob(I)yrinate diamide ⇌ Triphosphate + Adenosyl cobyrinate diamide | cytosol | 2.5.1.17 | smc04302 or smc00731 | -
adenosylcobyric acid synthase (glutamine-hydrolysing) | 4 ATP + 4 H2O + 4 L-Glutamine + Adenosyl cobyrinate diamide ⇌ 4 H+ + 4 ADP + 4 Phosphate + Adenosylcobyric acid + 4 L-Glutamate | cytosol | 6.3.5.10 | smc04309 | -
L-threonine-O-3-phosphate carboxy-lyase | H+ + L-Threonine phosphate → CO2 + (R)-1-Aminopropan-2-yl phosphate | cytosol | 4.1.1.81 | smc04281 | -
L-Glutamyl-tRNA(Glu) synthetase | H+ + ATP + L-Glutamine + tRNA-Glu → PPi + AMP + L-Glutamyl-tRNA-Glu | cytosol | 6.1.1.17, 6.1.1.24 | smc03172 | -